KBase model GCF_000007605.1: Histidine metabolism
Organism: Chlamydia caviae GPIC
4 reactions.
The model file names no subsystems; reactions are grouped by the subsystem or pathway that their identifiers have in BiGG, VMH, KEGG or MetaCyc, so a group may be only a fragment of its pathway.

- H+ + 4-Imidazolone-5-propanoate => H2O + Urocanate in the cytosol. 4,5-Dihydro-4-oxo-5-imidazolepropanoate hydro-lyase (EC 4.2.1.49), no gene assigned. KEGG R02914.
- NH3 + Urocanate => L-Histidine in the cytosol. L-histidine ammonia-lyase (urocanate-forming) (EC 4.3.1.3), no gene assigned. KEGG R01168.
- CO2 + NH3 + L-Glutamate => H2O + 2 H+ + N-Carbamyl-L-glutamate in the cytosol. N-carbamyl-L-glutamate amidohydrolase (EC 3.5.1.87), no gene assigned. KEGG R00254.
- H+ + N-Carbamyl-L-glutamate => H2O + Hydantoin-propionate in the cytosol. rxn03329, no gene assigned. KEGG R04875.